One subsystem of PlantCoreMetabolism v1.3.0 (Toepfer-Lab/Anatomical_Constraints_C4), a genome-scale metabolic model of an organism or community that the file does not name: 13 reactions.

1. HOMOCYSMETB12-RXN:5-methyltetrahydrofolate--homocysteine S-methyltransferase, EC 2.1.1.13
   HOMO-CYS + 5-METHYL-THF => Tetrahydrofolate + L-Methionine  (plastid)

2. FORMATETHFLIG-RXN:Formate--tetrahydrofolate ligase, EC 6.3.4.3
   0.4 H+ [plastid] + Formate [plastid] + Tetrahydrofolate [plastid] + 0.9 ATP [plastid] + 0.1 aATP [plastid] => 0.2 aADP [plastid] + 0.3 aPi [cytoplasm] + 0.7 Pi [cytoplasm] + 0.8 ADP [plastid] + 10-FORMYL-THF [plastid]

3. FORMYLTHFDEFORMYL-RXN:Formyltetrahydrofolate deformylase, EC 3.5.1.10
   H2O + 10-FORMYL-THF => H+ + Formate + Tetrahydrofolate  (plastid)

4. GLYOHMETRANS-RXN:NIL, EC 2.1.2.1
   Tetrahydrofolate + L-Serine <=> Glycine + H2O + METHYLENE-THF  (plastid)

5. HOMOCYSMETB12-RXN:5-methyltetrahydrofolate--homocysteine S-methyltransferase, EC 2.1.1.13
   HOMO-CYS + 5-METHYL-THF => L-Methionine + Tetrahydrofolate  (cytoplasm)

6. GLYOHMETRANS-RXN:NIL, EC 2.1.2.1
   L-Serine + Tetrahydrofolate <=> Glycine + H2O + METHYLENE-THF  (cytoplasm)

7. 1.5.1.20-RXN:Methylenetetrahydrofolate reductase (NADPH)
   H+ + NADH + METHYLENE-THF => 5-METHYL-THF + NAD  (cytoplasm)

8. METHYLENETHFDEHYDROG-NADP-RXN:Methylenetetrahydrofolate dehydrogenase (NADP+), EC 1.5.1.5
   NADP + METHYLENE-THF => NADPH + 5-10-METHENYL-THF  (cytoplasm)

9. METHENYLTHFCYCLOHYDRO-RXN:Methenyltetrahydrofolate cyclohydrolase, EC 3.5.4.9
   5-10-METHENYL-THF + H2O => H+ + 10-FORMYL-THF  (cytoplasm)

10. DIHYDROFOLATEREDUCT-RXN:Dihydrofolate reductase, EC 1.5.1.3
   H+ + Dihydrofolate + NADPH => Tetrahydrofolate + NADP  (mitochondrion)

11. GLYOHMETRANS-RXN:NIL, EC 2.1.2.1
   L-Serine + Tetrahydrofolate <=> METHYLENE-THF + Glycine + H2O  (mitochondrion)

12. GCVMULTI-RXN:NIL
   Tetrahydrofolate + Glycine + NAD => CARBON-DIOXIDE + NH3 + METHYLENE-THF + NADH  (mitochondrion)

13. THYMIDYLATESYN-RXN:Thymidylate synthase, EC 2.1.1.45
   METHYLENE-THF + dUMP => dTMP + Dihydrofolate  (mitochondrion)

Subsystem: formylTHFbiosynthesisI